One subsystem of AGORA 1.03 Clostridium methylpentosum R2, DSM 5476, a genome-scale metabolic model of Clostridium methylpentosum R2, DSM 5476: 13 reactions and 11 genes.

1. arabinose isomerase
   D-Arabinose <=> D-ribulose  (cytosol)

2. D-Ribulokinase
   ATP + D-ribulose => ADP + H+ + D-ribulose 5-phosphate(2-)  (cytosol)

3. Ribulose 5-Phosphate 3-Epimerase, EC 5.1.3.1
   D-ribulose 5-phosphate(2-) <=> D-xylulose 5-phosphate(2-)  (cytosol)
   Genes: 537013.3.peg.1393

4. Transketolase, EC 2.2.1.1
   alpha-D-Ribose 5-phosphate + D-xylulose 5-phosphate(2-) <=> Glyceraldehyde 3-phosphate + Sedoheptulose 7-phosphate  (cytosol)
   Genes: 537013.3.peg.1463 and 537013.3.peg.1464

5. Transaldolase, EC 2.2.1.2
   Glyceraldehyde 3-phosphate + Sedoheptulose 7-phosphate <=> D-Erythrose 4-phosphate + D-Fructose 6-phosphate  (cytosol)
   Genes: 537013.3.peg.299

6. Sedoheptulose 1,7-bisphosphate D-glyceraldehyde-3-phosphate-lyase, EC 4.1.2, 4.1.2.13
   Sedoheptulose 1,7-bisphosphate <=> Dihydroxyacetone phosphate + D-Erythrose 4-phosphate  (cytosol)
   Genes: 537013.3.peg.528

7. Transketolase, EC 2.2.1.1
   D-Erythrose 4-phosphate + D-xylulose 5-phosphate(2-) <=> D-Fructose 6-phosphate + Glyceraldehyde 3-phosphate  (cytosol)
   Genes: 537013.3.peg.1463 and 537013.3.peg.1464

8. ATPSedoheptulose 7-phosphate 1-phosphotransferase, EC 2.7.1, 2.7.1.11
   ATP + Sedoheptulose 7-phosphate => ADP + H+ + Sedoheptulose 1,7-bisphosphate  (cytosol)
   Genes: 537013.3.peg.1444 or 537013.3.peg.1793

9. Ribose-5-Phosphate Isomerase, EC 5.3.1.6
   alpha-D-Ribose 5-phosphate <=> D-ribulose 5-phosphate(2-)  (cytosol)
   Genes: 537013.3.peg.252

10. Deoxyribokinase, EC 2.7.1.15
   ATP + 2-deoxy-D-ribose => 2-deoxy-D-ribose 5-phosphate(2-) + ADP + H+  (cytosol)
   Genes: 537013.3.peg.1690

11. Ribokinase, EC 2.7.1.15
   ATP + D-ribose => ADP + H+ + alpha-D-Ribose 5-phosphate  (cytosol)
   Genes: 537013.3.peg.1690

12. Phosphoribosylpyrophosphate Synthetase, EC 2.7.6.1
   ATP + alpha-D-Ribose 5-phosphate <=> AMP + H+ + 5-Phospho-alpha-D-ribose 1-diphosphate  (cytosol)
   Genes: 537013.3.peg.62

13. Xylulokinase, EC 2.7.1.17
   ATP + D-xylulose => ADP + H+ + D-xylulose 5-phosphate(2-)  (cytosol)
   Genes: 537013.3.peg.2398

Subsystem: Pentose phosphate pathway